A KEGG organism pathway
Organism: Novosphingobium aeonii I1 (Prokaryotes > Bacteria > Alphaproteobacteria > Sphingomonadales)
The steps and any description are KEGG's general ones. This genome's genes are matched to them by orthology.
Only part of this genome's gene assignments is listed here.

[Reactions]
* L-Glutamate <=> L-Glutamyl-tRNA(Glu). tRNA(Glu) + L-Glutamate + ATP <=> L-Glutamyl-tRNA(Glu) + Diphosphate + AMP (R05578, EC 6.1.1.17). Catalysed by glutamyl-tRNA synthetase: gltX (ACLIMP_01855), gltX (ACLIMP_11720).
* Glycine <=> Ammonia. Glycine + Tetrahydrofolate + NAD+ <=> 5,10-Methylenetetrahydrofolate + Ammonia + CO2 + NADH + H+ (R01221, EC 1.4.1.27). Catalysed by dihydrolipoyl dehydrogenase: lpdA (ACLIMP_11135), lpdA (ACLIMP_14590); glycine cleavage system T protein (aminomethyltransferase): gcvT (ACLIMP_10085).
* GTP <=> 2,5-Diamino-6-(5-phospho-D-ribosylamino)pyrimidin-4(3H)-one. GTP + 4 H2O <=> Formate + 2,5-Diamino-6-(5-phospho-D-ribosylamino)pyrimidin-4(3H)-one + 2 Orthophosphate (R00425, EC 3.5.4.25). Catalysed by 3,4-dihydroxy 2-butanone 4-phosphate synthase / GTP cyclohydrolase II: ribB (ACLIMP_10605).
* D-Ribulose 5-phosphate <=> L-3,4-Dihydroxybutan-2-one 4-phosphate. D-Ribulose 5-phosphate <=> L-3,4-Dihydroxybutan-2-one 4-phosphate + Formate (R07281, EC 4.1.99.12). Catalysed by 3,4-dihydroxy 2-butanone 4-phosphate synthase / GTP cyclohydrolase II: ribB.
* 3,4-Dihydroxy-L-phenylalanine <=> 4,5-seco-Dopa. 3,4-Dihydroxy-L-phenylalanine + Oxygen <=> 4,5-seco-Dopa (R08836, EC 1.13.11.-). Catalysed by 4,5-DOPA dioxygenase extradiol: ygiD (ACLIMP_03505).
* L-Methionine <=> S-Adenosyl-L-methionine. Orthophosphate + Diphosphate + S-Adenosyl-L-methionine <=> ATP + L-Methionine + H2O (R00177, EC 2.5.1.6). Catalysed by S-adenosylmethionine synthetase: metK (ACLIMP_01720).
* (2S,4S)-4-Hydroxy-2,3,4,5-tetrahydrodipicolinate <=> 2,3,4,5-Tetrahydrodipicolinate. 2,3,4,5-Tetrahydrodipicolinate + NAD+ + H2O <=> (2S,4S)-4-Hydroxy-2,3,4,5-tetrahydrodipicolinate + NADH + H+ (R04198, EC 1.17.1.8). Catalysed by 4-hydroxy-tetrahydrodipicolinate reductase: dapB (ACLIMP_01365).
* (2S,4S)-4-Hydroxy-2,3,4,5-tetrahydrodipicolinate <=> 2,3,4,5-Tetrahydrodipicolinate. 2,3,4,5-Tetrahydrodipicolinate + NADP+ + H2O <=> (2S,4S)-4-Hydroxy-2,3,4,5-tetrahydrodipicolinate + NADPH + H+ (R04199, EC 1.17.1.8). Catalysed by 4-hydroxy-tetrahydrodipicolinate reductase: dapB.
* 2-Dehydro-3-deoxy-D-arabino-heptonate 7-phosphate <=> 3-Dehydroquinate. 2-Dehydro-3-deoxy-D-arabino-heptonate 7-phosphate <=> 3-Dehydroquinate + Orthophosphate (R03083, EC 4.2.3.4). Catalysed by 3-dehydroquinate synthase: aroB (ACLIMP_12470).
* Pyruvate <=> Phosphoenolpyruvate. ATP + Pyruvate <=> ADP + Phosphoenolpyruvate (R00200, EC 2.7.1.40). Catalysed by pyruvate kinase: pyk (ACLIMP_02010).
* Pyruvate <=> Acetyl-CoA. Pyruvate + CoA + NAD+ <=> Acetyl-CoA + CO2 + NADH + H+ (R00209, EC 1.2.1.104). Catalysed by dihydrolipoyl dehydrogenase: lpdA.
* 2-Oxoglutarate <=> Succinyl-CoA. 2-Oxoglutarate + CoA + NAD+ <=> Succinyl-CoA + CO2 + NADH + H+ (R08549, EC 1.2.1.105). Catalysed by dihydrolipoyl dehydrogenase: lpdA.
* N-Acetyl-L-glutamate <=> N-Acetyl-L-glutamate 5-phosphate. ATP + N-Acetyl-L-glutamate <=> ADP + N-Acetyl-L-glutamate 5-phosphate (R02649, EC 2.7.2.8). Catalysed by acetylglutamate kinase: argB (ACLIMP_00920).
* L-Cystathionine <=> L-Homocysteine. L-Cystathionine + H2O <=> L-Homocysteine + Ammonia + Pyruvate (R01286, EC 4.4.1.13). Catalysed by cysteine-S-conjugate beta-lyase: metC (ACLIMP_06945).
* 2-Phospho-D-glycerate <=> 3-Phospho-D-glycerate (R01518, EC 5.4.2.11). Catalysed by 2,3-bisphosphoglycerate-dependent phosphoglycerate mutase: gpmA (ACLIMP_03440).
* L-Proline <=> (S)-1-Pyrroline-5-carboxylate. L-Proline + Quinone <=> (S)-1-Pyrroline-5-carboxylate + Hydroquinone (R01253, EC 1.5.5.2). Catalysed by RHH-type transcriptional regulator, proline utilization regulon repressor / proline dehydrogenase / delta 1-pyrroline-5-carboxylate dehydrogenase: putA (ACLIMP_06880).
* 2-Oxoadipate <=> Glutaryl-CoA. 2-Oxoadipate + CoA + NAD+ <=> Glutaryl-CoA + CO2 + NADH + H+ (R01933, EC 1.2.1.-). Catalysed by dihydrolipoyl dehydrogenase: lpdA.
* (S)-Malate <=> Fumarate. (S)-Malate <=> Fumarate + H2O (R01082, EC 4.2.1.2). Catalysed by fumarate hydratase, class II: fumC (ACLIMP_20125).
* Starch <=> D-Glucose 1-phosphate. Starch + Orthophosphate <=> Amylose + D-Glucose 1-phosphate (R02111, EC 2.4.1.1). Catalysed by glycogen phosphorylase: ACLIMP_06980.
* Succinate <=> Succinyl-CoA. ATP + Succinate + CoA <=> ADP + Orthophosphate + Succinyl-CoA (R00405, EC 6.2.1.5). Catalysed by succinyl-CoA synthetase alpha subunit: sucD (ACLIMP_14575); succinyl-CoA synthetase beta subunit: sucC (ACLIMP_02845).
* Sulfate <=> Adenylyl sulfate. ATP + Sulfate <=> Diphosphate + Adenylyl sulfate (R00529, EC 2.7.7.4). Catalysed by sulfate adenylyltransferase subunit 2: cysD (ACLIMP_09555).
* 5'-Phosphoribosyl-N-formylglycinamide <=> 2-(Formamido)-N1-(5'-phosphoribosyl)acetamidine. ATP + 5'-Phosphoribosyl-N-formylglycinamide + L-Glutamine + H2O <=> ADP + Orthophosphate + 2-(Formamido)-N1-(5'-phosphoribosyl)acetamidine + L-Glutamate (R04463, EC 6.3.5.3). Catalysed by phosphoribosylformylglycinamidine synthase subunit PurL: purL (ACLIMP_10425).
* 2-(Formamido)-N1-(5'-phosphoribosyl)acetamidine <=> Aminoimidazole ribotide. ATP + 2-(Formamido)-N1-(5'-phosphoribosyl)acetamidine <=> ADP + Orthophosphate + Aminoimidazole ribotide (R04208, EC 6.3.3.1). Catalysed by phosphoribosylformylglycinamidine cyclo-ligase: purM (ACLIMP_08860).
* Enzyme N6-(dihydrolipoyl)lysine + NAD+ <=> Enzyme N6-(lipoyl)lysine + NADH + H+ (R07618, EC 1.8.1.4). Catalysed by dihydrolipoyl dehydrogenase: lpdA.

The pathway described above: Biosynthesis of secondary metabolites - Novosphingobium aeonii I1
KEGG pathway naeo01110
Class: Pathway map
